Thiamine metabolism in Lactiplantibacillus plantarum ZJ316
Subsystem of 1284663.3 (emmamglass/Bacterial_Pathogens_GENRE_Database), a genome-scale metabolic model of Lactiplantibacillus plantarum ZJ316. It holds 8 reactions and 9 genes.
The model file names no subsystems; reactions are grouped by the subsystem or pathway that their identifiers have in BiGG, VMH, KEGG or MetaCyc, so a group may be only a fragment of its pathway.
Identifiers like lpt:zj316_0320 are KEGG genes, often of other species, which seem to stand in for this genome's matching genes.

1. Hydroxyethylthiazole Kinase, EC 2.7.1.50
   4-Methyl-5--2-hydroxyethyl-thiazole + ATP <=> 4-Methyl-5--2-phosphoethyl-thiazole + ADP + H+  (cytosol)
   Genes: lpt:zj316_0320

2. Tmp-Ppase, EC 2.5.1.3
   H+ + 4-Methyl-5--2-phosphoethyl-thiazole + 4-Amino-2-methyl-5-diphosphomethylpyrimidine <=> PPi + Thiamine phosphate  (cytosol)
   Genes: lpt:zj316_0322

3. Rxnqt-4191.D, EC 3.1.3.-, 3.1.3.100, 3.1.3.2
   Thiamine phosphate + H2O => Thiamin + Phosphate + H+  (cytosol)
   Genes: llm:llmg_1854 or lpt:zj316_1614 or psuu:Psuf_007680 or lpt:zj316_1684

4. Thiamine Pyrophosphokinase, EC 2.7.6.2
   ATP + Thiamin <=> AMP + TPP + H+  (cytosol)
   Genes: lpl:lp_1622

5. Thiamin Diphosphate Phosphohydrolase, EC 3.6.1.15
   H2O + TPP <=> Phosphate + H+ + Thiamine phosphate  (cytosol)
   Genes: lpt:zj316_1614 or psuu:Psuf_007680 or lpt:zj316_1684

6. Hydroxymethylpyrimidine Kinase (Phosphorylating), EC 2.7.1.49
   Toxopyrimidine + ATP <=> ADP + H+ + 4-Amino-5-phosphomethyl-2-methylpyrimidine  (cytosol)
   Genes: lpt:zj316_0321

7. Hydroxymethylpyrimidine Phosphokinase, EC 2.7.4.7
   4-Amino-5-phosphomethyl-2-methylpyrimidine + ATP <=> 4-Amino-2-methyl-5-diphosphomethylpyrimidine + ADP  (cytosol)
   Genes: lpt:zj316_0321

8. 1-Deoxy-D-Xylulose-5-Phosphate Synthase, EC 2.2.1.7
   Pyruvate + H+ + Glyceraldehyde3-phosphate => 1-deoxy-D-xylulose5-phosphate + CO2  (cytosol)
   Genes: lpj:JDM1_2097